Pathway: Pyruvate metabolism - Tolypothrix sp. PCC 7601
KEGG pathway toi00620
Organism: Tolypothrix sp. PCC 7601 (Prokaryotes > Bacteria > Cyanobacteriota > Tolypothrix)
Derived from the reference map by orthology, which does not show that the pathway is active here.
Only part of this genome's gene assignments is listed here.
Class: Metabolism > Carbohydrate metabolism

[Pyruvate oxidation, pyruvate => acetyl-CoA (module M00307, complete in this genome)]
1) Pyruvate + Thiamin diphosphate => 2-(alpha-Hydroxyethyl)thiamine diphosphate. Pyruvate + Thiamin diphosphate <=> 2-(alpha-Hydroxyethyl)thiamine diphosphate + CO2 (R00014, EC 1.2.4.1). Catalysed by pyruvate dehydrogenase E1 component subunit alpha: pdhA (HG267_32750); pyruvate dehydrogenase E1 component subunit beta: HG267_22735.
2) 2-(alpha-Hydroxyethyl)thiamine diphosphate + Enzyme N6-(lipoyl)lysine <=> [Dihydrolipoyllysine-residue acetyltransferase] S-acetyldihydrolipoyllysine + Thiamin diphosphate (R03270, EC 1.2.4.1). Catalysed by pyruvate dehydrogenase E1 component subunit alpha: pdhA; pyruvate dehydrogenase E1 component subunit beta: HG267_22735.
3) [Dihydrolipoyllysine-residue acetyltransferase] S-acetyldihydrolipoyllysine <=> Acetyl-CoA + Enzyme N6-(dihydrolipoyl)lysine. Acetyl-CoA + Enzyme N6-(dihydrolipoyl)lysine <=> CoA + [Dihydrolipoyllysine-residue acetyltransferase] S-acetyldihydrolipoyllysine (R02569, EC 2.3.1.12). Catalysed by pyruvate dehydrogenase E2 component (dihydrolipoyllysine-residue acetyltransferase): HG267_08470.
* Alternative to steps 1-3: Pyruvate => Acetyl-CoA. Pyruvate + CoA + NAD+ <=> Acetyl-CoA + CO2 + NADH + H+ (R00209, EC 1.2.1.104). Catalysed by pyruvate dehydrogenase E1 component subunit alpha: pdhA; pyruvate dehydrogenase E1 component subunit beta: HG267_22735; dihydrolipoyl dehydrogenase: lpdA (HG267_21495); pyruvate dehydrogenase E2 component (dihydrolipoyllysine-residue acetyltransferase): HG267_08470. Alternatively: 2 Reduced ferredoxin + Acetyl-CoA + CO2 + 2 H+ <=> 2 Oxidized ferredoxin + Pyruvate + CoA (R01196, EC 1.2.7.1). Catalysed by pyruvate-ferredoxin/flavodoxin oxidoreductase: nifJ (HG267_16345), nifJ (HG267_31710). Alternatively: Pyruvate + CoA + Oxidized flavodoxin <=> Acetyl-CoA + CO2 + Reduced flavodoxin (R10866, EC 1.2.8.1). Catalysed by pyruvate-ferredoxin/flavodoxin oxidoreductase: nifJ.
4) Enzyme N6-(dihydrolipoyl)lysine <=> Enzyme N6-(lipoyl)lysine. Enzyme N6-(dihydrolipoyl)lysine + NAD+ <=> Enzyme N6-(lipoyl)lysine + NADH + H+ (R07618, EC 1.8.1.4). Catalysed by dihydrolipoyl dehydrogenase: lpdA.

[CAM (Crassulacean acid metabolism), dark (module M00168, complete in this genome)]
1) Phosphoenolpyruvate + CO2 => Oxaloacetate. Orthophosphate + Oxaloacetate <=> H2O + Phosphoenolpyruvate + CO2 (R00345, EC 4.1.1.31). Catalysed by phosphoenolpyruvate carboxylase: ppc (HG267_26985).
2) Oxaloacetate <=> (S)-Malate. (S)-Malate + NAD+ <=> Oxaloacetate + NADH + H+ (R00342, EC 1.1.1.37). Catalysed by malate dehydrogenase: mdh (HG267_20495).

[Further reactions]
* Acetyl phosphate <=> Acetate. ATP + Acetate <=> ADP + Acetyl phosphate (R00315, EC 2.7.2.1). Catalysed by acetate kinase: HG267_32160.
* Pyruvate <=> Phosphoenolpyruvate. ATP + Pyruvate + H2O <=> AMP + Phosphoenolpyruvate + Orthophosphate (R00199, EC 2.7.9.2). Catalysed by pyruvate, water dikinase: ppsA (HG267_05730), HG267_09865, HG267_10630, ppsA (HG267_17525).
* Phosphoenolpyruvate => Pyruvate. ATP + Pyruvate <=> ADP + Phosphoenolpyruvate (R00200, EC 2.7.1.40). Catalysed by pyruvate kinase: HG267_05745, pyk (HG267_12490), pyk (HG267_19465).
* Acetyl phosphate => Acetate. Acetyl phosphate + H2O <=> Acetate + Orthophosphate (R00317, EC 3.6.1.7). Catalysed by acylphosphatase: HG267_32795.
* Acetate <=> Acetyl adenylate. ATP + Acetate <=> Diphosphate + Acetyl adenylate (R00316, EC 6.2.1.1). Catalysed by acetyl-CoA synthetase: acs (HG267_09765).
* Acetyl adenylate <=> Acetyl-CoA. Acetyl adenylate + CoA <=> AMP + Acetyl-CoA (R00236, EC 6.2.1.1). Catalysed by acetyl-CoA synthetase: acs.
* Acetyl-CoA => (R)-2-Hydroxybutane-1,2,4-tricarboxylate. Acetyl-CoA + H2O + 2-Oxoglutarate <=> (R)-2-Hydroxybutane-1,2,4-tricarboxylate + CoA (R00271, EC 2.3.3.14). Catalysed by homocitrate synthase NifV: nifV (HG267_25785), nifV (HG267_28585).
* (S)-Malate <=> Pyruvate. (S)-Malate + NAD+ <=> Pyruvate + CO2 + NADH + H+ (R00214, EC 1.1.1.38). Catalysed by malate dehydrogenase (oxaloacetate-decarboxylating): HG267_27710.
* Acetyl-CoA => Malonyl-CoA. ATP + Acetyl-CoA + HCO3- <=> ADP + Orthophosphate + Malonyl-CoA (R00742, EC 6.4.1.2). Catalysed by acetyl-CoA carboxylase, biotin carboxylase subunit: accC (HG267_03290); acetyl-CoA carboxylase carboxyl transferase subunit alpha: HG267_10960; acetyl-CoA carboxylase carboxyl transferase subunit beta: HG267_07455; acetyl-CoA carboxylase biotin carboxyl carrier protein: accB (HG267_28650).
* Acetyl-CoA => alpha-Isopropylmalate. alpha-Isopropylmalate + CoA <=> Acetyl-CoA + 3-Methyl-2-oxobutanoic acid + H2O (R01213, EC 2.3.3.13). Catalysed by 2-isopropylmalate synthase: cimA (HG267_01605), HG267_12195, HG267_29825.
* (R)-Lactate <=> Pyruvate. (R)-Lactate + NAD+ <=> Pyruvate + NADH + H+ (R00704, EC 1.1.1.28). Catalysed by D-lactate dehydrogenase: HG267_09570.
* Phosphoenolpyruvate => Pyruvate. Nucleoside triphosphate + Pyruvate <=> NDP + Phosphoenolpyruvate (R02320, EC 2.7.1.40). Catalysed by pyruvate kinase: HG267_05745, pyk.
* Acetaldehyde <=> Acetate. Acetaldehyde + NAD+ + H2O <=> Acetate + NADH + H+ (R00710, EC 1.2.1.3). Catalysed by aldehyde dehydrogenase (NAD+): HG267_27455.
* Ethanol <=> Acetaldehyde. Ethanol + NAD+ <=> Acetaldehyde + NADH + H+ (R00754, EC 1.1.1.1). Catalysed by S-(hydroxymethyl)glutathione dehydrogenase / alcohol dehydrogenase: HG267_19430; alcohol dehydrogenase, propanol-preferring: HG267_35155.
* (R)-S-Lactoylglutathione => (R)-Lactate. (R)-S-Lactoylglutathione + H2O <=> Glutathione + (R)-Lactate (R01736, EC 3.1.2.6). Catalysed by hydroxyacylglutathione hydrolase: gloB (HG267_27245).
* (R)-S-Lactoylglutathione <=> Methylglyoxal. (R)-S-Lactoylglutathione <=> Glutathione + Methylglyoxal (R02530, EC 4.4.1.5). Catalysed by lactoylglutathione lyase: gloA (HG267_14560).

[Modules complete in this genome]
* CAM (Crassulacean acid metabolism), dark (M00168)
* Pyruvate oxidation, pyruvate => acetyl-CoA (M00307)
